De Novo Triacylglycerol Biosynthesis TG(18:1(11Z)/16:1(9Z)/20:3(5Z,8Z,11Z)) (SMP0021799, PW022674)

Organism: Homo sapiens
Category: Metabolic

Summary:
A triglyceride (TG, triacylglycerol, TAG, or triacylglyceride) is an ester derived from glycerol and three fatty acids. Triglycerides are the main constituents of body fat in humans and other animals, as well as vegetable fat. They are also present in the blood to enable the bidirectional transference of adipose fat and blood glucose from the liver, and are a major component of human skin oils. (Wikipedia) De novo biosynthesis of triglycerides is also known as the phosphatidic acid pathway, and it is mainly associated with the liver and adipose tissue. All membrane-localized enzymes are coloured dark green in the image. First, dihydroxyacetone phosphate (or glycerone phosphate) from glycolysis is used by the cytosolic enzyme glycerol-3-phosphate dehydrogenase [NAD(+)] to synthesize sn-glycerol 3-phosphate. Second, the mitochondrial outer membrane enzyme glycerol-3-phosphate acyltransferase esterifies an acyl-group to the sn-1 position of sn-glycerol 3-phosphate to form 1-acyl-sn-glycerol 3-phosphate (lysophosphatidic acid or LPA). The next three steps are localized to the endoplasmic reticulum membrane. The enzyme 1-acyl-sn-glycerol-3-phosphate acyltransferase converts LPA into phosphatidic acid (1,2-diacyl-sn-glycerol 3-phosphate) by esterifying an acyl-group to the sn-2 position of the glycerol backbone. Next, magnesium-dependent phosphatidate phosphatase catalyzes the conversion of phosphatidic acid into diacylglycerol. Last, the enzyme diacylglycerol O-acyltransferase synthesizes triacylglycerol from diacylglycerol and a fatty acyl-CoA.

Proteins:
Glycerol-3-phosphate acyltransferase 1, mitochondrial (GPAM, Q9HCL2); Glycerol-3-phosphate dehydrogenase [NAD(+)], cytoplasmic (GPD1, P21695); 1-acyl-sn-glycerol-3-phosphate acyltransferase alpha (AGPAT1, Q99943); Diacylglycerol O-acyltransferase 1 (DGAT1, O75907); Phosphatidate phosphatase LPIN1 (LPIN1, Q14693)

Metabolites:
Coenzyme A; DG(18:1(11Z)/16:1(9Z)/0:0); Dihydroxyacetone phosphate; Glycerol 3-phosphate; Hydrogen Ion; LPA(18:1(11Z)/0:0); Meadoyl-CoA; NAD; NADH; PA(18:1(11Z)/16:1(9Z)); Palmitoleyl-CoA; Phosphate; TG(18:1(11Z)/16:1(9Z)/20:3(5Z,8Z,11Z)); Water; cis-Vaccenoyl-CoA

Steps:
1. NADH + Dihydroxyacetone phosphate + Hydrogen Ion => NAD + Glycerol 3-phosphate; enzyme: Glycerol-3-phosphate dehydrogenase [NAD(+)], cytoplasmic (GPD1)
2. Glycerol 3-phosphate + cis-Vaccenoyl-CoA => Coenzyme A + LPA(18:1(11Z)/0:0); enzyme: Glycerol-3-phosphate acyltransferase 1, mitochondrial (GPAM)
3. Palmitoleyl-CoA + LPA(18:1(11Z)/0:0) => Coenzyme A + PA(18:1(11Z)/16:1(9Z)); enzyme: 1-acyl-sn-glycerol-3-phosphate acyltransferase alpha (AGPAT1)
4. Water + PA(18:1(11Z)/16:1(9Z)) => DG(18:1(11Z)/16:1(9Z)/0:0) + Phosphate; enzyme: Phosphatidate phosphatase LPIN1 (LPIN1)
5. Meadoyl-CoA + DG(18:1(11Z)/16:1(9Z)/0:0) => Coenzyme A + TG(18:1(11Z)/16:1(9Z)/20:3(5Z,8Z,11Z)); enzyme: Diacylglycerol O-acyltransferase 1 (DGAT1)

Linked pathways:
Glycolysis via Dihydroxyacetone phosphate

References:
PMID 18238778, PMID 21873652, PMID 16214399, PMID 8944226, PMID 24549054, PMID 7772607, PMID 14702039, PMID 17974005